# 2-Oxocarboxylic acid metabolism - Nitrosococcus wardiae
KEGG pathway nwr01210
Organism: Nitrosococcus wardiae (Prokaryotes > Bacteria > other Gammaproteobacteria > Nitrosococcus)
Derived from the reference map by orthology, which does not show that the pathway is active here.
Class: Pathway map

[Valine/isoleucine biosynthesis, pyruvate => valine / 2-oxobutanoate => isoleucine (module M00019, complete in this genome)]
1) Pyruvate => (S)-2-Acetolactate. (S)-2-Acetolactate + CO2 <=> 2 Pyruvate (R00226, EC 2.2.1.6). Catalysed by acetolactate synthase I/II/III large subunit: E3U44_01010, E3U44_16255; acetolactate synthase I/III small subunit: ilvN (E3U44_01005).
2) (S)-2-Acetolactate <=> 3-Hydroxy-3-methyl-2-oxobutanoic acid (R05071, EC 1.1.1.86). Catalysed by ketol-acid reductoisomerase: ilvC (E3U44_01000).
3) 3-Hydroxy-3-methyl-2-oxobutanoic acid => (R)-2,3-Dihydroxy-3-methylbutanoate. (R)-2,3-Dihydroxy-3-methylbutanoate + NADP+ <=> 3-Hydroxy-3-methyl-2-oxobutanoic acid + NADPH + H+ (R04440, EC 1.1.1.86). Catalysed by ketol-acid reductoisomerase: ilvC.
  Alternative to steps 2-3: (S)-2-Acetolactate => (R)-2,3-Dihydroxy-3-methylbutanoate. (R)-2,3-Dihydroxy-3-methylbutanoate + NADP+ <=> (S)-2-Acetolactate + NADPH + H+ (R04439, EC 1.1.1.86). Catalysed by ketol-acid reductoisomerase: ilvC.
4) (R)-2,3-Dihydroxy-3-methylbutanoate => 3-Methyl-2-oxobutanoic acid. (R)-2,3-Dihydroxy-3-methylbutanoate <=> 3-Methyl-2-oxobutanoic acid + H2O (R04441, EC 4.2.1.9). Catalysed by dihydroxy-acid dehydratase: ilvD (E3U44_07975).
5) 3-Methyl-2-oxobutanoic acid <=> L-Valine. L-Valine + 2-Oxoglutarate <=> 3-Methyl-2-oxobutanoic acid + L-Glutamate (R01214, EC 2.6.1.42). Catalysed by branched-chain amino acid aminotransferase: E3U44_05260.
6) New starting compound: 2-Oxobutanoate => (S)-2-Aceto-2-hydroxybutanoate. Pyruvate + 2-Oxobutanoate <=> (S)-2-Aceto-2-hydroxybutanoate + CO2 (R08648, EC 2.2.1.6). Catalysed by acetolactate synthase I/II/III large subunit: E3U44_01010, E3U44_16255; acetolactate synthase I/III small subunit: ilvN.
7) (S)-2-Aceto-2-hydroxybutanoate <=> (R)-3-Hydroxy-3-methyl-2-oxopentanoate (R05069, EC 1.1.1.86). Catalysed by ketol-acid reductoisomerase: ilvC.
8) (R)-3-Hydroxy-3-methyl-2-oxopentanoate => (R)-2,3-Dihydroxy-3-methylpentanoate. (R)-2,3-Dihydroxy-3-methylpentanoate + NADP+ <=> (R)-3-Hydroxy-3-methyl-2-oxopentanoate + NADPH + H+ (R05068, EC 1.1.1.86). Catalysed by ketol-acid reductoisomerase: ilvC.
9) (R)-2,3-Dihydroxy-3-methylpentanoate => (S)-3-Methyl-2-oxopentanoic acid. (R)-2,3-Dihydroxy-3-methylpentanoate <=> (S)-3-Methyl-2-oxopentanoic acid + H2O (R05070, EC 4.2.1.9). Catalysed by dihydroxy-acid dehydratase: ilvD.
10) (S)-3-Methyl-2-oxopentanoic acid <=> L-Isoleucine. L-Isoleucine + 2-Oxoglutarate <=> (S)-3-Methyl-2-oxopentanoic acid + L-Glutamate (R02199, EC 2.6.1.42). Catalysed by branched-chain amino acid aminotransferase: E3U44_05260.

[Citrate cycle, first carbon oxidation, oxaloacetate => 2-oxoglutarate (module M00010, complete in this genome)]
1) Oxaloacetate + Acetyl-CoA => Citrate. Citrate + CoA <=> Acetyl-CoA + H2O + Oxaloacetate (R00351, EC 2.3.3.1, 2.3.3.5). Catalysed by citrate synthase: E3U44_01305, E3U44_16250; 2-methylcitrate synthase: prpC (E3U44_17255).
2) Citrate => Isocitrate. Citrate <=> cis-Aconitate + H2O (R01325, EC 4.2.1.3). Catalysed by aconitate hydratase: E3U44_15870; aconitate hydratase 2 / 2-methylisocitrate dehydratase: acnB (E3U44_11255). Then: Isocitrate <=> cis-Aconitate + H2O (R01900, EC 4.2.1.3). Catalysed by aconitate hydratase: E3U44_15870; aconitate hydratase 2 / 2-methylisocitrate dehydratase: acnB. Alternatively: Citrate <=> Isocitrate (R01324, EC 4.2.1.3). Catalysed by aconitate hydratase: E3U44_15870; aconitate hydratase 2 / 2-methylisocitrate dehydratase: acnB.
3) Isocitrate => 2-Oxoglutarate. Isocitrate + NADP+ <=> Oxalosuccinate + NADPH + H+ (R01899, EC 1.1.1.42). Catalysed by isocitrate dehydrogenase: E3U44_09910. Then: Oxalosuccinate <=> 2-Oxoglutarate + CO2 (R00268, EC 1.1.1.42). Catalysed by isocitrate dehydrogenase: E3U44_09910. Alternatively: Isocitrate + NADP+ <=> 2-Oxoglutarate + CO2 + NADPH + H+ (R00267, EC 1.1.1.42). Catalysed by isocitrate dehydrogenase: E3U44_09910.

[Ornithine biosynthesis, glutamate => ornithine (module M00028, complete in this genome)]
1) L-Glutamate => N-Acetyl-L-glutamate. Acetyl-CoA + L-Glutamate <=> CoA + N-Acetyl-L-glutamate (R00259, EC 2.3.1.1). Catalysed by glutamate N-acetyltransferase / amino-acid N-acetyltransferase: argJ (E3U44_01970); amino-acid N-acetyltransferase: E3U44_07905.
2) N-Acetyl-L-glutamate => N-Acetyl-L-glutamate 5-phosphate. ATP + N-Acetyl-L-glutamate <=> ADP + N-Acetyl-L-glutamate 5-phosphate (R02649, EC 2.7.2.8). Catalysed by acetylglutamate kinase: argB (E3U44_03385).
3) N-Acetyl-L-glutamate 5-phosphate => N-Acetyl-L-glutamate 5-semialdehyde. N-Acetyl-L-glutamate 5-semialdehyde + Orthophosphate + NADP+ <=> N-Acetyl-L-glutamate 5-phosphate + NADPH + H+ (R03443, EC 1.2.1.38). Catalysed by N-acetyl-gamma-glutamyl-phosphate reductase: E3U44_02330.
4) N-Acetyl-L-glutamate 5-semialdehyde => N-Acetylornithine. N-Acetylornithine + 2-Oxoglutarate <=> N-Acetyl-L-glutamate 5-semialdehyde + L-Glutamate (R02283, EC 2.6.1.11). Catalysed by acetylornithine/N-succinyldiaminopimelate aminotransferase: E3U44_08665.
5) N-Acetylornithine => L-Ornithine. N-Acetylornithine + H2O <=> Acetate + L-Ornithine (R00669, EC 3.5.1.16). Catalysed by acetylornithine deacetylase: argE (E3U44_06755). Alternatively: N-Acetylornithine + L-Glutamate <=> L-Ornithine + N-Acetyl-L-glutamate (R02282, EC 2.3.1.35). Catalysed by glutamate N-acetyltransferase / amino-acid N-acetyltransferase: argJ.

[Leucine biosynthesis, 2-oxoisovalerate => 2-oxoisocaproate (module M00432, complete in this genome)]
1) 3-Methyl-2-oxobutanoic acid + Acetyl-CoA => alpha-Isopropylmalate. alpha-Isopropylmalate + CoA <=> Acetyl-CoA + 3-Methyl-2-oxobutanoic acid + H2O (R01213, EC 2.3.3.13). Catalysed by 2-isopropylmalate synthase: E3U44_00990.
2) alpha-Isopropylmalate => (2R,3S)-3-Isopropylmalate. alpha-Isopropylmalate <=> 2-Isopropylmaleate + H2O (R03968, EC 4.2.1.33). Catalysed by 3-isopropylmalate/(R)-2-methylmalate dehydratase large subunit: leuC (E3U44_05900); 3-isopropylmalate/(R)-2-methylmalate dehydratase small subunit: leuD (E3U44_13890). Then: (2R,3S)-3-Isopropylmalate <=> 2-Isopropylmaleate + H2O (R04001, EC 4.2.1.33). Catalysed by 3-isopropylmalate/(R)-2-methylmalate dehydratase large subunit: leuC; 3-isopropylmalate/(R)-2-methylmalate dehydratase small subunit: leuD.
3) (2R,3S)-3-Isopropylmalate => 4-Methyl-2-oxopentanoate. (2R,3S)-3-Isopropylmalate + NAD+ <=> (2S)-2-Isopropyl-3-oxosuccinate + NADH + H+ (R04426, EC 1.1.1.85). Catalysed by 3-isopropylmalate dehydrogenase: leuB (E3U44_13885). Then: 4-Methyl-2-oxopentanoate + CO2 <=> (2S)-2-Isopropyl-3-oxosuccinate (R01652). Non-enzymatic.

[Ectoine biosynthesis, aspartate => ectoine (module M00033, complete in this genome)]
1) L-Aspartate => 4-Phospho-L-aspartate. ATP + L-Aspartate <=> ADP + 4-Phospho-L-aspartate (R00480, EC 2.7.2.4). Catalysed by aspartate kinase: E3U44_13825, E3U44_17580.
2) 4-Phospho-L-aspartate => L-Aspartate 4-semialdehyde. L-Aspartate 4-semialdehyde + Orthophosphate + NADP+ <=> 4-Phospho-L-aspartate + NADPH + H+ (R02291, EC 1.2.1.11). Catalysed by aspartate-semialdehyde dehydrogenase: E3U44_13880.
3) L-Aspartate 4-semialdehyde => L-2,4-Diaminobutanoate. L-Glutamate + L-Aspartate 4-semialdehyde <=> 2-Oxoglutarate + L-2,4-Diaminobutanoate (R06977, EC 2.6.1.76). Catalysed by diaminobutyrate-2-oxoglutarate transaminase: ectB (E3U44_10640).
4) L-2,4-Diaminobutanoate => N(gamma)-Acetyldiaminobutyrate. L-2,4-Diaminobutanoate + Acetyl-CoA <=> N(gamma)-Acetyldiaminobutyrate + CoA (R06978, EC 2.3.1.178). Catalysed by L-2,4-diaminobutyric acid acetyltransferase: ectA (E3U44_10645).
5) N(gamma)-Acetyldiaminobutyrate => Ectoine. N(gamma)-Acetyldiaminobutyrate <=> H2O + Ectoine (R06979, EC 4.2.1.108). Catalysed by L-ectoine synthase: E3U44_13830.

[Isoleucine biosynthesis, pyruvate => 2-oxobutanoate (module M00535, partly present)]
1) Pyruvate => (R)-2-Methylmalate. Reaction R07399. No gene is listed for this step.
2) (R)-2-Methylmalate => 2-Methylmaleate. (R)-2-Methylmalate <=> 2-Methylmaleate + H2O (R03896, EC 4.2.1.35). Catalysed by 3-isopropylmalate/(R)-2-methylmalate dehydratase large subunit: leuC; 3-isopropylmalate/(R)-2-methylmalate dehydratase small subunit: leuD.
3) 2-Methylmaleate => D-erythro-3-Methylmalate. 2-Methylmaleate + H2O <=> D-erythro-3-Methylmalate (R03898, EC 4.2.1.35). Catalysed by 3-isopropylmalate/(R)-2-methylmalate dehydratase large subunit: leuC; 3-isopropylmalate/(R)-2-methylmalate dehydratase small subunit: leuD.
4) D-erythro-3-Methylmalate => 2-Oxobutanoate. 2-Oxobutanoate + CO2 + NADH + H+ <=> D-erythro-3-Methylmalate + NAD+ (R00994, EC 1.1.1.85). Catalysed by 3-isopropylmalate dehydrogenase: leuB.

[Further reactions]
  Links 2-Oxoglutarate + L-Phenylalanine and L-Glutamate + Phenylpyruvate. L-Phenylalanine + 2-Oxoglutarate <=> Phenylpyruvate + L-Glutamate (R00694, EC 2.6.1.1). Catalysed by aspartate aminotransferase: E3U44_14325.
  Links 2-Oxoglutarate + L-Tyrosine and L-Glutamate + 3-(4-Hydroxyphenyl)pyruvate. L-Tyrosine + 2-Oxoglutarate <=> 3-(4-Hydroxyphenyl)pyruvate + L-Glutamate (R00734, EC 2.6.1.1). Catalysed by aspartate aminotransferase: E3U44_14325.
  2-Oxoglutarate => Succinyl-CoA. 2-Oxoglutarate + CoA + NAD+ <=> Succinyl-CoA + CO2 + NADH + H+ (R08549, EC 1.2.1.105). Catalysed by 2-oxoglutarate dehydrogenase E1 component: E3U44_03635; dihydrolipoyl dehydrogenase: lpdA (E3U44_03625), E3U44_11230, lpdA (E3U44_11640); 2-oxoglutarate dehydrogenase E2 component (dihydrolipoamide succinyltransferase): odhB (E3U44_03630).
  2-Oxoadipate => Glutaryl-CoA. 2-Oxoadipate + CoA + NAD+ <=> Glutaryl-CoA + CO2 + NADH + H+ (R01933, EC 1.2.1.-). Catalysed by dihydrolipoyl dehydrogenase: lpdA, E3U44_11230; 2-oxoglutarate dehydrogenase E2 component (dihydrolipoamide succinyltransferase): odhB.
  Pyruvate => Acetyl-CoA. Pyruvate + CoA + NAD+ <=> Acetyl-CoA + CO2 + NADH + H+ (R00209, EC 1.2.1.104). Catalysed by pyruvate dehydrogenase E1 component subunit alpha: pdhA (E3U44_11220), pdhA (E3U44_14380); pyruvate dehydrogenase E1 component subunit beta: E3U44_11225, E3U44_14375; pyruvate dehydrogenase E1 component: aceE (E3U44_11630); dihydrolipoyl dehydrogenase: lpdA, E3U44_11230; pyruvate dehydrogenase E2 component (dihydrolipoyllysine-residue acetyltransferase): E3U44_11635, E3U44_14370.
  3-Methyl-2-oxobutanoic acid => 2-Methylpropanoyl-CoA. 3-Methyl-2-oxobutanoic acid + CoA + NAD+ <=> 2-Methylpropanoyl-CoA + CO2 + NADH + H+ (R01210, EC 1.2.1.25). Catalysed by 2-oxoisovalerate dehydrogenase E1 component subunit alpha: pdhA (E3U44_17230); 2-oxoisovalerate dehydrogenase E1 component subunit beta: E3U44_17235; dihydrolipoyl dehydrogenase: lpdA, E3U44_11230; 2-oxoisovalerate dehydrogenase E2 component (dihydrolipoyl transacylase): E3U44_17240.
  2-Oxobutanoate <=> (S)-2-Aminobutanoate. (S)-2-Aminobutanoate + 2-Oxoglutarate <=> 2-Oxobutanoate + L-Glutamate (R10991, EC 2.6.1.42). Catalysed by branched-chain amino acid aminotransferase: E3U44_05260.
  (S)-3-Methyl-2-oxopentanoic acid => (S)-2-Methylbutanoyl-CoA. (S)-3-Methyl-2-oxopentanoic acid + CoA + NAD+ <=> (S)-2-Methylbutanoyl-CoA + CO2 + NADH + H+ (R03171, EC 1.2.1.25). Catalysed by 2-oxoisovalerate dehydrogenase E1 component subunit alpha: pdhA; 2-oxoisovalerate dehydrogenase E1 component subunit beta: E3U44_17235; dihydrolipoyl dehydrogenase: lpdA, E3U44_11230; 2-oxoisovalerate dehydrogenase E2 component (dihydrolipoyl transacylase): E3U44_17240.
  Oxaloacetate <=> L-Aspartate. L-Aspartate + 2-Oxoglutarate <=> Oxaloacetate + L-Glutamate (R00355, EC 2.6.1.1). Catalysed by aspartate aminotransferase: E3U44_14325.
  alpha-Isopropylmalate => (2R,3S)-3-Isopropylmalate. (2R,3S)-3-Isopropylmalate <=> alpha-Isopropylmalate (R10170, EC 4.2.1.33). Catalysed by 3-isopropylmalate/(R)-2-methylmalate dehydratase large subunit: leuC; 3-isopropylmalate/(R)-2-methylmalate dehydratase small subunit: leuD.
  (2R,3S)-3-Isopropylmalate => 4-Methyl-2-oxopentanoate. (2R,3S)-3-Isopropylmalate + NAD+ <=> 4-Methyl-2-oxopentanoate + CO2 + NADH + H+ (R10052, EC 1.1.1.85). Catalysed by 3-isopropylmalate dehydrogenase: leuB.
  4-Methyl-2-oxopentanoate <=> L-Leucine. L-Leucine + 2-Oxoglutarate <=> 4-Methyl-2-oxopentanoate + L-Glutamate (R01090, EC 2.6.1.42). Catalysed by branched-chain amino acid aminotransferase: E3U44_05260.
  4-Methyl-2-oxopentanoate => 3-Methylbutanoyl-CoA. 4-Methyl-2-oxopentanoate + CoA + NAD+ <=> 3-Methylbutanoyl-CoA + CO2 + NADH + H+ (R01651, EC 1.2.1.25). Catalysed by 2-oxoisovalerate dehydrogenase E1 component subunit alpha: pdhA; 2-oxoisovalerate dehydrogenase E1 component subunit beta: E3U44_17235; dihydrolipoyl dehydrogenase: lpdA, E3U44_11230; 2-oxoisovalerate dehydrogenase E2 component (dihydrolipoyl transacylase): E3U44_17240.
  L-Alanine <=> Pyruvate. L-Alanine + Glyoxylate <=> Pyruvate + Glycine (R00369, EC 2.6.1.44). Catalysed by alanine-glyoxylate transaminase / serine-glyoxylate transaminase / serine-pyruvate transaminase: E3U44_11130.
  2-(2'-Methylthio)ethylmalic acid <=> 3-(2'-Methylthio)ethylmalic acid (R08620, EC 4.2.1.170). Catalysed by 3-isopropylmalate/(R)-2-methylmalate dehydratase large subunit: leuC.
  Links 2-Oxo-5-methylthiopentanoic acid and Homomethionine. 2-Oxo-5-methylthiopentanoic acid + L-Amino acid <=> Homomethionine + 2-Oxo acid (R08622, EC 2.6.1.-). Catalysed by branched-chain amino acid aminotransferase: E3U44_05260.
  2-(3'-Methylthio)propylmalic acid <=> 3-(3'-Methylthio)propylmalic acid (R08624, EC 4.2.1.170). Catalysed by 3-isopropylmalate/(R)-2-methylmalate dehydratase large subunit: leuC.
  Links 2-Oxo-6-methylthiohexanoic acid and Dihomomethionine. 2-Oxo-6-methylthiohexanoic acid + L-Amino acid <=> Dihomomethionine + 2-Oxo acid (R08626, EC 2.6.1.-). Catalysed by branched-chain amino acid aminotransferase: E3U44_05260.
  2-(4'-Methylthio)butylmalic acid <=> 3-(4'-Methylthio)butylmalic acid (R08628, EC 4.2.1.170). Catalysed by 3-isopropylmalate/(R)-2-methylmalate dehydratase large subunit: leuC.
  2-(5'-Methylthio)pentylmalic acid <=> 3-(5'-Methylthio)pentylmalic acid (R08634, EC 4.2.1.170). Catalysed by 3-isopropylmalate/(R)-2-methylmalate dehydratase large subunit: leuC.
  2-(6'-Methylthio)hexylmalic acid <=> 3-(6'-Methylthio)hexylmalic acid (R08641, EC 4.2.1.170). Catalysed by 3-isopropylmalate/(R)-2-methylmalate dehydratase large subunit: leuC.
  2-(7'-Methylthio)heptylmalic acid <=> 3-(7'-Methylthio)heptylmalic acid (R08645, EC 4.2.1.170). Catalysed by 3-isopropylmalate/(R)-2-methylmalate dehydratase large subunit: leuC.

[Modules complete in this genome]
  Valine/isoleucine biosynthesis, pyruvate => valine / 2-oxobutanoate => isoleucine (M00019)
  Ornithine biosynthesis, glutamate => ornithine (M00028)
  Ectoine biosynthesis, aspartate => ectoine (M00033)
  Citrate cycle, first carbon oxidation, oxaloacetate => 2-oxoglutarate (M00010)
  Citrate cycle, second carbon oxidation, 2-oxoglutarate => oxaloacetate (M00011)
  Leucine biosynthesis, 2-oxoisovalerate => 2-oxoisocaproate (M00432)
  Pyruvate oxidation, pyruvate => acetyl-CoA (M00307)
